One subsystem of KBase model GCF_000210915.2, a genome-scale metabolic model of Halobacteriovorax marinus SJ: 7 reactions and 5 genes.
The model file names no subsystems; reactions are grouped by the subsystem or pathway that their identifiers have in BiGG, VMH, KEGG or MetaCyc, so a group may be only a fragment of its pathway.

1. pyridoxine 5'-phosphate synthase, EC 2.6.99.2
   1-deoxy-D-xylulose5-phosphate + 3-Amino-2-oxopropyl phosphate -> 2 H2O + Phosphate + H+ + Pyridoxine phosphate  (cytosol)
   Genes: BMS_RS10065

2. Pyridoxine 5-phosphate:oxygen oxidoreductase (deaminating), EC 1.4.3.5
   O2 + Pyridoxine phosphate -> Pyridoxal phosphate + H2O2  (cytosol)
   Genes: BMS_RS12250

3. D-erythrose 4-phosphate:NAD+ oxidoreductase, EC 1.2.1.72
   H2O + NAD + D-Erythrose4-phosphate -> NADH + 2 H+ + 4-Phosphoerythronate  (cytosol)
   Genes: BMS_RS13750

4. Pyridoxamine-5'-phosphate:oxygen oxidoreductase (deaminating), EC 1.4.3.5
   H2O + O2 + Pyridoxamine phosphate -> NH3 + Pyridoxal phosphate + H2O2  (cytosol)
   Genes: BMS_RS12250

5. NAD-dependent threonine 4-phosphate dehydrogenase, EC 1.1.1.262
   NAD + 4-(Phosphonooxy)-threonine <-> NADH + H+ + 2-Amino-3-oxo-4-phosphonooxybutyrate  (cytosol)
   Genes: BMS_RS16515

6. O-Phospho-4-hydroxy-L-threonine:2-oxoglutarate aminotransferase, EC 2.6.1.52
   2-Oxoglutarate + 4-(Phosphonooxy)-threonine <-> L-Glutamate + 2-Oxo-3-hydroxy-4-phosphobutanoate  (cytosol)
   Genes: BMS_RS10540

7. Pyridoxal 5-phosphate synthase
   L-Glutamine + Glyceraldehyde3-phosphate + D-Ribulose5-phosphate -> 3 H2O + Phosphate + Pyridoxal phosphate + L-Glutamate + H+  (cytosol)

Genes: BMS_RS10065, BMS_RS13750, BMS_RS12250, BMS_RS16515, BMS_RS10540

Subsystem: Vitamin B6 metabolism